One subsystem of SRR22360841_bin.2 (ParkinsonLab/Chicken_microbiome), a genome-scale metabolic model of an organism or community that the file does not name: 5 reactions and 1 gene.

- H2O + two linked disacharide pentapeptide murein units (uncrosslinked, middle of chain) <=> D-Alanine + two linked disacharide pentapeptide and tetrapeptide murein units (uncrosslinked, middle of chain) in the cytosol. murein D,D-carboxypeptidase (murein5p5p) (periplasm) (EC 3.4.16.4), encoded by k141_21492_345_1367.
- D-Alanine + two disacharide linked murein units, tetrapeptide corsslinked tetrapeptide (A2pm->D-ala) (middle of chain) => H2O + two disacharide linked murein units, pentapeptide crosslinked tetrapeptide (A2pm->D-ala) (middle of chain) in the cytosol. murein D,D-carboxypeptidase (murein5px4p) (periplasm) (EC 3.4.16.4), encoded by k141_21492_345_1367.
- D-Alanine + three disacharide linked murein units (tetrapeptide crosslinked tetrapeptide (A2pm->D-ala) & tetrapeptide corsslinked tetrapeptide (A2pm->D-ala)) (middle of chain) => H2O + three disacharide linked murein units (pentapeptide crosslinked tetrapeptide (A2pm->D-ala) tetrapeptide corsslinked tetrapeptide (A2pm->D-ala)) (middle of chain) in the cytosol. murein D,D-carboxypeptidase (murein5px4px4p) (periplasm) (EC 3.4.16.4), encoded by k141_21492_345_1367.
- H2O + two linked disacharide pentapeptide and tetrapeptide murein units (uncrosslinked, middle of chain) <=> D-Alanine + two linked disacharide tetrapeptide murein units (uncrosslinked, middle of chain) in the cytosol. murein D,D-carboxypeptidase (murein5p4p) (periplasm) (EC 3.4.16.4), encoded by k141_21492_345_1367.
- H2O + two linked disacharide pentapeptide and tripeptide murein units (uncrosslinked, middle of chain) <=> D-Alanine + two linked disacharide tetrapeptide and tripeptide murein units (uncrosslinked, middle of chain) in the cytosol. murein D,D-carboxypeptidase (murein5p3p) (periplasm) (EC 3.4.16.4), encoded by k141_21492_345_1367.

Subsystem: peptidoglycan maturation (meso-diaminopimelate containing)